AGORA 1.03 Lactobacillus salivarius HO66, ATCC 11741: Folate metabolism
Organism: Lactobacillus salivarius HO66, ATCC 11741
10 reactions and 6 genes.

reaction | equation | compartment | EC | gene rule | PMID
alkaline phosphatase (Dihydroneopterin) | 7,8-dihydroneopterin 3-triphosphate(4-) + 3 H2O -> Dihydroneopterin + 2 H+ + 3 phosphate | cytosol | 3.1.3.1 | 525364.3.peg.1789 | -
dihydrofolate synthase | ATP + Dihydropteroate + L-glutamate(1-) -> ADP + 7,8-Dihydrofolate + H+ + phosphate | cytosol | 6.3.2.12, 6.3.2.17 | 525364.3.peg.1022 | -
dihydrofolate reductase | 7,8-Dihydrofolate + NADP+ <-> Folate + NADPH | cytosol | - | 525364.3.peg.746 | -
Dihydrofolate Reductase | 7,8-Dihydrofolate + H+ + NADPH <-> NADP+ + 5,6,7,8-Tetrahydrofolate | cytosol | 1.5.1.3 | 525364.3.peg.746 | -
TetrahydrofolateL-glutamate gamma-ligase (ADP-forming) | ATP + L-glutamate(1-) + 5,6,7,8-Tetrahydrofolate -> ADP + H+ + phosphate + Tetrahydrofolyl-[Glu](2) | cytosol | 6.3.2.17 | 525364.3.peg.1022 | -
Formate-Tetrahydrofolate Ligase | ATP + Formate + 5,6,7,8-Tetrahydrofolate -> 10-Formyltetrahydrofolate + ADP + phosphate | cytosol | - | 525364.3.peg.806 | -
Folylpolyglutamate Synthetase (10Fthf) | 10-Formyltetrahydrofolate + ATP + 4 L-glutamate(1-) -> 10-formyltetrahydrofolate-[Glu](5) + ADP + 3 H2O + H+ + phosphate | cytosol | - | 525364.3.peg.1022 | -
Methenyltetrahydrofolate Cyclohydrolase | H2O + 5,10-Methenyltetrahydrofolate <-> 10-Formyltetrahydrofolate + H+ | cytosol | 1.5.1.15, 3.5.4.9 | 525364.3.peg.573 or 525364.3.peg.806 | -
5-Formethyltetrahydrofolate Cyclo-Ligase | 5-formyltetrahydrofolate(2-) + ATP -> ADP + 5,10-Methenyltetrahydrofolate + phosphate | cytosol | 6.3.3.2 | 525364.3.peg.588 | -
Methylenetetrahydrofolate Dehydrogenase (NADP) | 5,10-Methylenetetrahydrofolate + NADP+ <-> 5,10-Methenyltetrahydrofolate + NADPH | cytosol | 1.5.1.5 | 525364.3.peg.573 | -